Lactobacillus reuteri strain 105o (Tjmoutinho/Lactobacillus): One carbon pool by folate
Organism: Limosilactobacillus reuteri
11 reactions and 9 genes.
The model file names no subsystems; reactions are grouped by the subsystem or pathway that their identifiers have in BiGG, VMH, KEGG or MetaCyc, so a group may be only a fragment of its pathway.

reaction | equation | compartment | EC | gene rule | PMID
rxn00910_c: 5-methyltetrahydrofolate:NADP+ oxidoreductase | NADP + 5-Methyltetrahydrofolate <=> NADPH + H+ + 5-10-Methylenetetrahydrofolate | cytosol | 1.5.1.20 | 1598_._337_._peg_._1135 | -
rxn00907_c: 5,10-methylenetetrahydrofolate:NADP+ oxidoreductase | NADP + 5-10-Methylenetetrahydrofolate <=> NADPH + 5-10-Methenyltetrahydrofolate | cytosol | 1.5.1.5 | (1598_._337_._peg_._1136 or 1598_._337_._peg_._1137 or 1598_._337_._peg_._179) and (1598_._337_._peg_._1136 or 1598_._337_._peg_._1137 or 1598_._337_._peg_._179) | -
rxn01211_c: 5,10-Methenyltetrahydrofolate 5-hydrolase(decyclizing) | H2O + 5-10-Methenyltetrahydrofolate <=> H+ + 10-Formyltetrahydrofolate | cytosol | 3.5.4.9 | 1598_._337_._peg_._451 or ((1598_._337_._peg_._1136 or 1598_._337_._peg_._1137 or 1598_._337_._peg_._179) and (1598_._337_._peg_._1136 or 1598_._337_._peg_._1137 or 1598_._337_._peg_._179)) | -
rxn00690_c: Formate:tetrahydrofolate ligase (ADP-forming) | ATP + Formate + Tetrahydrofolate <=> ADP + Phosphate + 10-Formyltetrahydrofolate | cytosol | 6.3.4.3 | 1598_._337_._peg_._451 | -
rxn03005_c: rxn03005 | 2 H+ + Tetrahydrofolate + N-Formyl-GAR <=> H2O + 5-10-Methenyltetrahydrofolate + GAR | cytosol | 2.1.2.2 | 1598_._337_._peg_._433 | -
rxn01652_c: S-Aminomethyldihydrolipoylprotein:(6S)-tetrahydrofolate aminomethyltransferase (ammonia-forming) | H2O + 5-10-Methenyltetrahydrofolate <=> H+ + 5-Formyltetrahydrofolate | cytosol | 2.1.2.10 | 1598_._337_._peg_._433 | -
rxn02283_c: 5-Formyltetrahydrofolate:L-glutamate N-formiminotransferase | L-Glutamate + 5-Formyltetrahydrofolate <=> H+ + Tetrahydrofolate + N-Formyl-L-glutamate | cytosol | 2.1.2.5 | 1598_._337_._peg_._167 | -
rxn00686_c: 5,6,7,8-Tetrahydrofolate:NADP+ oxidoreductase | NADP + Tetrahydrofolate <=> NADPH + H+ + Dihydrofolate | cytosol | 1.5.1.3 | 1598_._337_._peg_._251 | -
rxn01602_c: Dihydrofolate:NADP+ oxidoreductase | NADP + Dihydrofolate <=> NADPH + H+ + Folate | cytosol | 1.5.1.3 | 1598_._337_._peg_._251 | -
rxn01653_c: 5-Formyltetrahydrofolate cyclo-ligase (ADP-forming) | ATP + 5-Formyltetrahydrofolate => ADP + Phosphate + 5-10-Methenyltetrahydrofolate | cytosol | 6.3.3.2 | 1598_._337_._peg_._933 | -
rxn04954_c: 5-methyltetrahydrofolate:NAD+ oxidoreductase | NAD + 5-Methyltetrahydrofolate <=> NADH + H+ + 5-10-Methylenetetrahydrofolate | cytosol | 1.5.1.20 | 1598_._337_._peg_._1135 | -